One subsystem of Bacteroides thetaiotaomicron 7330 (maitevs/proyecto_redes), a genome-scale metabolic model of Bacteroides thetaiotaomicron: 4 reactions and 5 genes.
The model file names no subsystems; reactions are grouped by the subsystem or pathway that their identifiers have in BiGG, VMH, KEGG or MetaCyc, so a group may be only a fragment of its pathway.

- CMP-3-deoxy-D-manno-octulosonate + KDO-lipid IV(A) <=> CMP + H+ + KDO(2)-lipid IV(A) in the cytosol. 3-deoxy-D-manno-octulosonic acid transferase, no gene assigned.
- D-Arabinose 5-phosphate + H2O + Phosphoenolpyruvate <=> 3-Deoxy-D-manno-octulosonate 8-phosphate + phosphate in the cytosol. 3-deoxy-D-manno-octulosonic-acid 8-phosphate synthease, reversible, encoded by Bacteroides_thetaiotaomicron_7330___RAST_CDS_3894.
- Sedoheptulose 7-phosphate <=> D-Glycero-D-manno-heptose 7-phosphate in the cytosol. Sedoheptulose 7-phosphate isomerase (reversible), no gene assigned.
- DTDP-4-dehydro-6-deoxy-L-mannose(2-) + H+ + NADPH <=> DTDP-L-rhamnose + NADP+ in the cytosol. DTDP-4-dehydrorhamnose reductase, reversible, encoded by Bacteroides_thetaiotaomicron_7330___RAST_CDS_1317 or Bacteroides_thetaiotaomicron_7330___RAST_CDS_2421 or Bacteroides_thetaiotaomicron_7330___RAST_CDS_1947 or Bacteroides_thetaiotaomicron_7330___RAST_CDS_2986.

Subsystem: Lipopolysaccharide biosynthesis